Vitamin B6 metabolism in Enterococcus faecalis T3
Subsystem of AGORA2 Enterococcus faecalis T3, a genome-scale metabolic model of Enterococcus faecalis T3, version 2.01. It holds 6 reactions and 7 genes.

1. 4-Hydroxy-L-threonine synthase (4HTHRS), EC 4.2.3.1
   Water + O-Phospho-4-hydroxy-L-threonine -> 4-Hydroxy-L-threonine + hydrogenphosphate  (cytosol)
   Genes: EFCG_RS16820 or WP_002356733.1

2. 4-Hydroxy-L-threonine decarboxylase (HTHRDC)
   4-Hydroxy-L-threonine + proton <-> 3-Aminopropane-1,2-diol + Carbon dioxide  (cytosol)
   Genes: WP_002355939.1

3. Erythronate 4-phosphate (4per) dehydrogenase (PERD), EC 1.1.1.290
   4-Phospho-D-erythronate + Nicotinamide adenine dinucleotide <-> proton + Nicotinamide adenine dinucleotide - reduced + 2-Oxo-3-hydroxy-4-phosphobutanoate  (cytosol)
   Genes: 565638.4.129_4.peg

4. Pyridoxamine Kinase (PYDAMK), EC 2.7.1.35
   ATP + Pyridoxamine -> ADP + proton + Pyridoxamine 5-phosphate  (cytosol)
   Genes: WP_002362187.1 or EFCG_RS16815

5. Pyridoxal Kinase (PYDXK), EC 2.7.1.35
   ATP + Pyridoxal -> ADP + proton + Pyridoxal 5-phosphate  (cytosol)
   Genes: 565638.4.1087_12.peg

6. Pyridoxine Kinase (PYDXNK), EC 2.7.1.35
   ATP + Pyridoxine -> ADP + proton + Pyridoxine 5-phosphate  (cytosol)
   Genes: WP_002362187.1 or EFCG_RS16815

Genes: EFCG_RS16820, WP_002356733.1, WP_002355939.1, 565638.4.129_4.peg, WP_002362187.1, EFCG_RS16815, 565638.4.1087_12.peg